Reactions with no subsystem in Ruminococcaceae nov ERR1203965
Subsystem of AGORA2 Ruminococcaceae nov ERR1203965, a genome-scale metabolic model of Ruminococcaceae nov ERR1203965, version 2.01. It holds 4 reactions and 13 genes.

1. ATP synthase (four protons for one ATP) (ATPS4), EC 3.6.3.14
   ADP [cytosol] + 4 H+ [extracellular space] + phosphate [cytosol] -> ATP [cytosol] + H2O [cytosol] + 3 H+ [cytosol]
   Genes: ERR1203965.contigs.RAST.CDS.2821 and ERR1203965.contigs.RAST.CDS.2820 and unknown gene and ERR1203965.contigs.RAST.CDS.2823 and unknown genes and ERR1203965.contigs.RAST.CDS.2822 and unknown genes

2. cytochrome oxidase bd (ubiquinol-8: 2 protons) (CYTBD), EC 1.10.3.14
   2 H+ [cytosol] + 0.5 O2 [cytosol] + Ubiquinol-8 [cytosol] -> H2O [cytosol] + 2 H+ [extracellular space] + Ubiquinone-8 [cytosol]
   Genes: (ERR1203965.contigs.RAST.CDS.3279 or ERR1203965.contigs.RAST.CDS.3396 or ERR1203965.contigs.RAST.CDS.3212 or ERR1203965.contigs.RAST.CDS.3312) and (ERR1203965.contigs.RAST.CDS.3278 or ERR1203965.contigs.RAST.CDS.3211 or ERR1203965.contigs.RAST.CDS.3311) and unknown genes

3. NADH dehydrogenase (ubiquinone-8 & 3.5 protons) (NADH6), EC 1.6.5.3
   4.5 H+ [cytosol] + NADH [cytosol] + Ubiquinone-8 [cytosol] -> 3.5 H+ [extracellular space] + NAD+ [cytosol] + Ubiquinol-8 [cytosol]
   Genes: unknown genes and (ERR1203965.contigs.RAST.CDS.1407 or ERR1203965.contigs.RAST.CDS.1408)

4. bio1
   0.0030965 10-Formyltetrahydrofolate + 0.0030965 2-Demethylmenaquinone 8 + 0.0030965 5-Methyltetrahydrofolate + 0.0030965 acyl carrier protein + 0.025011 Peptidoglycan polymer (n subunits) + 0.0030965 Adenosylcobalamin + 0.42793 L-alanine + 0.0030965 S-Adenosyl-L-methionine + 0.2467 L-arginine + 0.20083 L-asparagine + 0.20083 L-aspartate + 40.1102 ATP + 0.0030965 calcium(2+) + 0.0030965 Chloride + 0.010648 cardiolipin (tetraoctadecanoyl, n-C18:0) + 0.010648 cardiolipin (14-methyl-hexadecanoyl, anteiso-C17) + 0.010648 cardiolipin (15-methyl-hexadecanoyl, iso-C17) + 0.0030965 CoA + 0.0030965 Co2+ + 0.084104 CTP + 0.0030965 Cu2+ + 0.076147 L-cysteine + 0.013073 dATP + 0.018966 dCTP + 0.018966 dGTP + DNA replication + 0.013073 dTTP + 0.0030965 FAD + 0.0030965 Fe2+ + 0.0030965 Fe3+ + 0.21909 L-glutamine + 0.21909 L-glutamate + 0.50987 Glycine + 0.001806 glycerol teichoic acid (n=45), linked, unsubstituted + 0.001806 glycerol teichoic acid (n=45), linked, D-ala substituted + 0.001806 glycerol teichoic acid (n=45), linked, glucose substituted + 0.0030965 Reduced glutathione + 0.13541 GTP + 35.5403 H2O + 0.079264 L-histidine + 0.2418 L-isoleucine + 0.0030965 potassium + 0.37539 L-leucine + 0.28544 L-lysine + 0.1278 L-methionine + 0.0030965 magnesium + 0.0030965 Mn2+ + 0.0030965 Menaquinone 8 + 0.0030965 NAD+ + 0.0030965 NADP+ + 0.010648 phosphatidylethanolamine (dioctadecanoyl, n-C18:0) + 0.010648 Phosphatidylethanolamine (14-methyl-hexadecanoyl, anteiso-C17) + 0.010648 Phosphatidylethanolamine (15-methyl-hexadecanoyl, iso-C17) + 0.010648 Phosphatidylglycerol (dioctadecanoyl, n-C18:0) + 0.010648 Phosphatidylglycerol (14-methyl-hexadecanoyl, anteiso-C17) + 0.010648 Phosphatidylglycerol (15-methyl-hexadecanoyl, iso-C17) + 0.15452 L-phenylalanine + 0.0030965 Protoheme + 0.18435 L-proline + Protein biosynthesis + 0.0030965 Putrescine + 0.0030965 Pyridoxal 5-phosphate + 0.0030965 Ubiquinone-8 + 0.0030965 Riboflavin + RNA transcription + 0.17946 L-serine + 0.0030965 Siroheme + 0.0030965 sulfate + 0.0030965 Spermidine + 0.001885 minor teichoic acid (acetylgalactosamine glucose phosphate, n=30) + 0.0030965 5,6,7,8-Tetrahydrofolate + 0.0030965 Thiamine diphosphate + 0.21107 L-threonine + 0.047202 L-tryptophan + 0.12068 L-tyrosine + 0.025011 Undecaprenyl diphosphate + 0.090832 UTP + 0.35223 L-valine + 0.0030965 Zinc -> 0.025011 Peptidoglycan polymer (n-1 subunits) + 40 ADP + 0.0030965 apoprotein + Produced biomass + 0.0030965 Cobinamide + 0.0030965 5,6-Dimethylbenzimidazole + 40 H+ + 39.9969 phosphate + 0.48459 Diphosphate  (cytosol)

Genes: ERR1203965.contigs.RAST.CDS.2821, ERR1203965.contigs.RAST.CDS.2820, ERR1203965.contigs.RAST.CDS.2823, ERR1203965.contigs.RAST.CDS.2822, ERR1203965.contigs.RAST.CDS.3279, ERR1203965.contigs.RAST.CDS.3396, ERR1203965.contigs.RAST.CDS.3212, ERR1203965.contigs.RAST.CDS.3312, ERR1203965.contigs.RAST.CDS.3278, ERR1203965.contigs.RAST.CDS.3211, ERR1203965.contigs.RAST.CDS.3311, ERR1203965.contigs.RAST.CDS.1407, ERR1203965.contigs.RAST.CDS.1408